One subsystem of iJL197 (jclachance/iJL208), a genome-scale metabolic model of an organism or community that the file does not name: 10 reactions and 4 genes.

reaction | equation | compartment | EC | gene rule | PMID
UTP-glucose-1-phosphate uridylyltransferase (irreversible) | D-Glucose 1-phosphate + H+ + UTP → Diphosphate + UDPglucose | cytosol | 2.7.7.64, 2.7.7.9 | hit1 [Mfl245] | -
UDP-beta-L-rhamnose synthase | H+ + NADPH + UDPglucose → H2O + NADP+ + UDP-beta-L-rhamnose | cytosol | - | - | -
UDP glycosyltransferase Mesoplasma florum | 2 1,2-Diacyl-sn-glycerol + 20 H2O + 4 UDPglucose + 11 UDPgalactose + UDPmannose + 4 UDP-beta-L-rhamnose → Capsular polysaccharide Mesoplasma florum + 20 H+ + 20 UDP | cytosol | - | - | -
Capsular Polysaccharide flipase | Capsular polysaccharide Mesoplasma florum [cytosol] ⇌ Capsular polysaccharide Mesoplasma florum [extracellular space] | several | - | - | -
Phosphoglucomutase | D-Glucose 1-phosphate ⇌ D-Glucose 6-phosphate | cytosol | 5.4.2.2, 5.4.2.5 | Mfl120 | -
Phosphomannomutase | D-Mannose 1-phosphate ⇌ D-Mannose 6-phosphate | cytosol | 5.4.2.8 | Mfl120 | -
D-galactose transport via PEP:Pyr PTS | D-galactose [extracellular space] + Phosphoenolpyruvate [cytosol] → D-Galactose-6-phosphate [cytosol] + Pyruvate [cytosol] | several | - | ptsG_1 [Mfl214] and Mfl565 | -
Phosphogalactomutase | D-Galactose-6-phosphate ⇌ Alpha-D-Galactose 1-phosphate | cytosol | - | Mfl120 | -
Galactose 1 phosphate uridylyltransferase | Alpha-D-Galactose 1-phosphate + H+ + UTP → Diphosphate + UDPgalactose | cytosol | 2.7.7.10, 2.7.7.64 | hit1 [Mfl245] | -
Mannose 1 phosphate uridylyltransferase | H+ + D-Mannose 1-phosphate + UTP → Diphosphate + UDPmannose | cytosol | - | hit1 [Mfl245] | -

Genes: hit1, Mfl120, ptsG_1, Mfl565

Subsystem: Cell Enveloppe Biosynthesis